A KEGG organism pathway
Organism: Ruminococcus sp. FMB-CY1 (Prokaryotes > Bacteria > Clostridia > Ruminococcus)
Derived from the reference map by orthology, which does not show that the pathway is active here.
Only part of this genome's gene assignments is listed here.

Genes:
* dnaA (LCN94_00005): chromosomal replication initiator protein [K02313]

The pathway described above: Two-component system - Ruminococcus sp. FMB-CY1
KEGG pathway ruc02020
Class: Environmental Information Processing > Signal transduction
